One subsystem of C_acetobutylicum (DriesClose/Validation-PaRMMoSaHN), a genome-scale metabolic model of an organism or community that the file does not name: 7 reactions and 6 genes.

1. Butanoyl-CoA:acetoacetate CoA-transferase, EC 2.8.3.9
   Butyryl-CoA + Acetoacetate ⇌ Acetoacetyl-CoA + Butyrate  (cytosol)
   Genes: BCPNCO_19940 and BCPNCO_19945
   KEGG R01365; MetaNetX MNXR106951

2. Acetyl-CoA:acetyl-CoA C-acetyltransferase, EC 2.3.1.16, 2.3.1.9
   2 Acetyl-CoA ⇌ CoA + Acetoacetyl-CoA  (cytosol)
   Genes: BCPNCO_14705 or BCPNCO_19510
   KEGG R00238; MetaNetX MNXR95194

3. Acetoacetate carboxy-lyase (acetone-forming), EC 4.1.1.4
   H+ + Acetoacetate → CO2 + Acetone  (cytosol)
   Genes: BCPNCO_19950
   KEGG R01366; MetaNetX MNXR95442

4. butanoyl-CoA:acetyl-CoA C-butanoyltransferase, EC 2.3.1.9, 2.3.1.16
   Acetyl-CoA + Butyryl-CoA ⇌ CoA + 3-Oxohexanoyl-CoA  (cytosol)
   Genes: BCPNCO_14705 or BCPNCO_19510
   KEGG R01177; MetaNetX MNXR95196

5. pyruvate ferredoxin oxidoreductase, EC 1.2.7.1, 1.2.7.2
   H+ + CO2 + Acetyl-CoA + 2 Reducedferredoxin ⇌ Pyruvate + CoA + 2 Oxidizedferredoxin  (cytosol)
   Genes: BCPNCO_12770

6. PDH2, EC 1.2.7.1, 1.2.7.2
   2 H+ + Pyruvate + CoA + FMN → CO2 + Acetyl-CoA + FMNH2  (cytosol)
   Genes: BCPNCO_12770

7. 2-oxobutanoate:ferredoxin 2-oxidoreductase (CoA-propionylating), EC 1.2.7.1, 1.2.7.2
   CoA + 2-Oxobutyrate + 2 Oxidizedferredoxin → H+ + CO2 + Propionyl-CoA + 2 Reducedferredoxin  (cytosol)

Genes: BCPNCO_14705, BCPNCO_19510, BCPNCO_19940, BCPNCO_19945, BCPNCO_19950, BCPNCO_12770

Subsystem: pyruvate fermentation to acetone